Lactobacillus gastricus DSM 16045 (Tjmoutinho/Lactobacillus): Phenylalanine, tyrosine and tryptophan biosynthesis
Organism: Limosilactobacillus gastricus DSM 16045
8 reactions and 7 genes.
The model file names no subsystems; reactions are grouped by the subsystem or pathway that their identifiers have in BiGG, VMH, KEGG or MetaCyc, so a group may be only a fragment of its pathway.

1. (1S,2R)-1-C-(indol-3-yl)glycerol 3-phosphate D-glyceraldehyde-3-phosphate-lyase (rxn01682_c), EC 4.1.2.8, 4.2.1.20
   Indoleglycerol phosphate ⇌ Glyceraldehyde3-phosphate + indol  (cytosol)
   Genes: 1423749_._3_._peg_._1318

2. L-serine hydro-lyase (adding indole; L-tryptophan-forming) (rxn00474_c), EC 4.2.1.122, 4.2.1.20
   L-Serine + indol → H2O + L-Tryptophan  (cytosol)
   Genes: 1423749_._3_._peg_._1318

3. ATP:shikimate 3-phosphotransferase (rxn01739_c), EC 2.7.1.71
   ATP + Shikimate ⇌ ADP + H+ + 3-phosphoshikimate  (cytosol)
   Genes: 1423749_._3_._peg_._453

4. Prephenate:NAD+ oxidoreductase(decarboxylating) (rxn01268_c), EC 1.3.1.12
   NAD + Prephenate → NADH + CO2 + p-hydroxyphenylpyruvate  (cytosol)
   Genes: 1423749_._3_._peg_._452

5. Prephenate:NADP+ oxidoreductase(decarboxylating) (rxn01269_c), EC 1.3.1.13
   NADP + Prephenate → NADPH + CO2 + p-hydroxyphenylpyruvate  (cytosol)
   Genes: 1423749_._3_._peg_._452

6. Shikimate:NADP+ 3-oxidoreductase (rxn01740_c), EC 1.1.1.25, 1.1.1.282
   NADP + Shikimate ⇌ NADPH + H+ + 3-Dehydroshikimate  (cytosol)
   Genes: 1423749_._3_._peg_._1021 or 1423749_._3_._peg_._1027

7. 5-O-(1-Carboxyvinyl)-3-phosphoshikimate phosphate-lyase (chorismate-forming) (rxn01255_c), EC 4.2.3.5
   5-O--1-Carboxyvinyl-3-phosphoshikimate → Phosphate + Chorismate  (cytosol)
   Genes: 1423749_._3_._peg_._449

8. 3-Dehydroquinate hydro-lyase (rxn02213_c), EC 4.2.1.10
   5-Dehydroquinate → H2O + 3-Dehydroshikimate  (cytosol)
   Genes: 1423749_._3_._peg_._1023